One subsystem of SRR9206030.asm1 (Gibbons-Lab/2021_microbiome_course_data), a genome-scale metabolic model of an organism or community that the file does not name: 203 reactions and 84 genes (part 1 of 2).
The model file names no subsystems; reactions are grouped by the subsystem or pathway that their identifiers have in BiGG, VMH, KEGG or MetaCyc, so a group may be only a fragment of its pathway.

- 1,2-Diacyl-sn-glycerol (didodecanoyl, n-C12:0) [periplasm] → 1,2-Diacyl-sn-glycerol (didodecanoyl, n-C12:0) [cytosol]. 1,2 diacylglycerol transport via flipping (periplasm to cytoplasm, n-C12:0), no gene assigned.
- 1,2-Diacyl-sn-glycerol (ditetradecanoyl, n-C14:0) [periplasm] → 1,2-Diacyl-sn-glycerol (ditetradecanoyl, n-C14:0) [cytosol]. 1,2 diacylglycerol transport via flipping (periplasm to cytoplasm, n-C14:0), no gene assigned.
- 1,2-Diacyl-sn-glycerol (dihexadecanoyl, n-C16:0) [periplasm] → 1,2-Diacyl-sn-glycerol (dihexadecanoyl, n-C16:0) [cytosol]. 1,2 diacylglycerol transport via flipping (periplasm to cytoplasm, n-C16:0), no gene assigned.
- 1,2-Diacyl-sn-glycerol (dihexadec-9-enoyl, n-C16:1) [periplasm] → 1,2-Diacyl-sn-glycerol (dihexadec-9-enoyl, n-C16:1) [cytosol]. 1,2 diacylglycerol transport via flipping (periplasm to cytoplasm, n-C16:1), no gene assigned.
- 1,2-Diacyl-sn-glycerol (dioctadecanoyl, n-C18:0) [periplasm] → 1,2-Diacyl-sn-glycerol (dioctadecanoyl, n-C18:0) [cytosol]. 1,2 diacylglycerol transport via flipping (periplasm to cytoplasm, n-C18:0), no gene assigned.
- 1,2-Diacyl-sn-glycerol (dioctadec-11-enoyl, n-C18:1) [periplasm] → 1,2-Diacyl-sn-glycerol (dioctadec-11-enoyl, n-C18:1) [cytosol]. 1,2 diacylglycerol transport via flipping (periplasm to cytoplasm, n-C18:1), no gene assigned.
- (R)-Propane-1,2-diol [periplasm] ⇌ (R)-Propane-1,2-diol [cytosol]. (R)-Propane-1,2-diol facilitated transport (periplasm), encoded by k141_19_39.
- 2,5-diketo-D-gluconate [periplasm] + H+ [periplasm] → 2,5-diketo-D-gluconate [cytosol] + H+ [cytosol]. 2 5 diketo D gluconate transport via proton symport  reversible  periplasm, no gene assigned.
- 2-dodecanoyl-sn-glycerol 3-phosphate [periplasm] → 2-dodecanoyl-sn-glycerol 3-phosphate [cytosol]. 2-Acyl-sn-glycero-3-phosphatidate (n-C12:0) transporter via facilitated diffusion (periplasm), no gene assigned.
- 2-hexadec-9-enoyl-sn-glycerol 3-phosphate [periplasm] → 2-hexadec-9-enoyl-sn-glycerol 3-phosphate [cytosol]. 2-Acyl-sn-glycero-3-phosphatidate (n-C16:1) transporter via facilitated diffusion (periplasm), no gene assigned.
- 2-Acyl-sn-glycero-3-phosphoethanolamine (n-C12:0) [periplasm] → 2-Acyl-sn-glycero-3-phosphoethanolamine (n-C12:0) [cytosol]. 2-Acyl-sn-glycero-3-phosphoethanolamine (n-C12:0) transporter via facilitated diffusion (periplasm), no gene assigned.
- 2-Acyl-sn-glycero-3-phosphoethanolamine (n-C14:0) [periplasm] → 2-Acyl-sn-glycero-3-phosphoethanolamine (n-C14:0) [cytosol]. 2-Acyl-sn-glycero-3-phosphoethanolamine (n-C14:0) transporter via facilitated diffusion (periplasm), no gene assigned.
- 2-Acyl-sn-glycero-3-phosphoethanolamine (n-C14:1) [periplasm] → 2-Acyl-sn-glycero-3-phosphoethanolamine (n-C14:1) [cytosol]. 2-Acyl-sn-glycero-3-phosphoethanolamine (n-C14:1) transporter via facilitated diffusion (periplasm), no gene assigned.
- 2-Acyl-sn-glycero-3-phosphoethanolamine (n-C16:0) [periplasm] → 2-Acyl-sn-glycero-3-phosphoethanolamine (n-C16:0) [cytosol]. 2-Acyl-sn-glycero-3-phosphoethanolamine (n-C16:0) transporter via facilitated diffusion (periplasm), no gene assigned.
- 2-Acyl-sn-glycero-3-phosphoethanolamine (n-C16:1) [periplasm] → 2-Acyl-sn-glycero-3-phosphoethanolamine (n-C16:1) [cytosol]. 2-Acyl-sn-glycero-3-phosphoethanolamine (n-C16:1) transporter via facilitated diffusion (periplasm), no gene assigned.
- 2-Acyl-sn-glycero-3-phosphoethanolamine (n-C18:0) [periplasm] → 2-Acyl-sn-glycero-3-phosphoethanolamine (n-C18:0) [cytosol]. 2-Acyl-sn-glycero-3-phosphoethanolamine (n-C18:0) transporter via facilitated diffusion (periplasm), no gene assigned.
- 2-Acyl-sn-glycero-3-phosphoethanolamine (n-C18:1) [periplasm] → 2-Acyl-sn-glycero-3-phosphoethanolamine (n-C18:1) [cytosol]. 2-Acyl-sn-glycero-3-phosphoethanolamine (n-C18:1) transporter via facilitated diffusion (periplasm), no gene assigned.
- 2-Acyl-sn-glycero-3-phosphoglycerol (n-C18:1) [periplasm] → 2-Acyl-sn-glycero-3-phosphoglycerol (n-C18:1) [cytosol]. 2-Acyl-sn-glycero-3-phosphoglycerol (n-C18:1) transporter via facilitated diffusion (periplasm), no gene assigned.
- N-Acetyl-D-glucosamine [periplasm] + Phosphoenolpyruvate [cytosol] → N-Acetyl-D-glucosamine 6-phosphate [cytosol] + Pyruvate [cytosol]. N-Acetyl-D-glucosamine transport via PEP:Pyr PTS  (periplasm), encoded by k141_24_69.
- Adenine [periplasm] + H+ [periplasm] → Adenine [cytosol] + H+ [cytosol]. Adenine transport via proton symport (reversible) (periplasm), encoded by k141_87_90.
- Adenosine [periplasm] + H+ [periplasm] → Adenosine [cytosol] + H+ [cytosol]. Adenosine transport in via proton symport (periplasm), encoded by k141_98_65.
- 2-Aminoethylphosphonate [periplasm] + ATP [cytosol] + H2O [cytosol] → 2-Aminoethylphosphonate [cytosol] + ADP [cytosol] + H+ [cytosol] + Phosphate [cytosol]. AEP transport via ABC system periplasm, encoded by k141_120_100 or k141_81_299.
- D-Alanyl-D-alanine [periplasm] + ATP [cytosol] + H2O [cytosol] → ADP [cytosol] + D-Alanyl-D-alanine [cytosol] + H+ [cytosol] + Phosphate [cytosol]. D-alanyl-D-alanine (DalaDala) transport via ABC system (periplasm), encoded by k141_81_299.
- L-Alanine [periplasm] + ATP [cytosol] + H2O [cytosol] → ADP [cytosol] + L-Alanine [cytosol] + H+ [cytosol] + Phosphate [cytosol]. L-alanine transport via ABC system (periplasm), encoded by k141_61_2 or k141_70_52 or (k141_24_159 and k141_61_2).
- L-Alanine [periplasm] + H+ [periplasm] → L-Alanine [cytosol] + H+ [cytosol]. L-alanine transport in via proton symport (periplasm), encoded by k141_87_12.
- L-Alanine [periplasm] + Sodium [periplasm] → L-Alanine [cytosol] + Sodium [cytosol]. L-alanine transport in via sodium symport (periplasm), encoded by k141_87_93.
- Ampicillin [periplasm] → Ampicillin [cytosol]. Ampicilin transport  periplasm, no gene assigned.
- Arsenite [cytosol] + Sodium [periplasm] → Arsenite [periplasm] + Sodium [cytosol]. Arsenite transporter via sodium antiport (periplasm), encoded by k141_14_87.
- L-Aspartate [periplasm] + ATP [cytosol] + H2O [cytosol] → ADP [cytosol] + L-Aspartate [cytosol] + H+ [cytosol] + Phosphate [cytosol]. L-aspartate transport via ABC system (periplasm) (EC 3.6.3.21), encoded by k141_112_143 or k141_61_4 or k141_65_77.
- L-Aspartate [periplasm] ⇌ L-Aspartate [cytosol]. L-aspartate uptake via facillitated diffusion, encoded by k141_81_101.
- L-Aspartate [periplasm] + Succinate [cytosol] ⇌ L-Aspartate [cytosol] + Succinate [periplasm]. Succinate:aspartate antiporter (periplasm), encoded by k141_14_85.
- Succinate [periplasm] ⇌ Succinate [cytosol]. Succinate transport via diffusion in (periplasm), encoded by k141_81_101.
- Fumarate [periplasm] + Succinate [cytosol] ⇌ Fumarate [cytosol] + Succinate [periplasm]. Succinate:fumarate antiporter (periplasm), encoded by k141_14_85.
- Fumarate [periplasm] ⇌ Fumarate [cytosol]. Fumarate transport via diffusion in (periplasm), encoded by k141_81_101.
- 3 H+ [periplasm] + Succinate [periplasm] → 3 H+ [cytosol] + Succinate [cytosol]. Succintate transport via proton symport (3 H) (periplasm), encoded by k141_14_85.
- L-Malate [periplasm] + Succinate [cytosol] ⇌ L-Malate [cytosol] + Succinate [periplasm]. Succinate:malate antiporter (periplasm), encoded by k141_14_85.
- Succinate [cytosol] + D-tartrate [periplasm] ⇌ Succinate [periplasm] + D-tartrate [cytosol]. Succinate:D-tartrate antiporter (periplasm), encoded by k141_14_85.
- D-tartrate [periplasm] ⇌ D-tartrate [cytosol]. D Tartrate facilitated transport periplasm, encoded by k141_94_106.
- L-Aspartate [periplasm] + 3 H+ [periplasm] → L-Aspartate [cytosol] + 3 H+ [cytosol]. L-asparate transport via proton symport (3 H) (periplasm), encoded by k141_14_85.
- L-Aspartate [periplasm] + H+ [periplasm] → L-Aspartate [cytosol] + H+ [cytosol]. L-aspartate transport in via proton symport (periplasm), encoded by k141_70_85.
- ATP [cytosol] + Calcium [periplasm] + H2O [cytosol] → ADP [cytosol] + Calcium [cytosol] + H+ [cytosol] + Phosphate [cytosol]. Calcium transport via ABC system (periplasm) (EC 3.6.3.8), encoded by k141_44_10 or k141_65_115.
- ATP [cytosol] + Cys Gly [periplasm] + H2O [cytosol] → ADP [cytosol] + Cys Gly [cytosol] + H+ [cytosol] + Phosphate [cytosol]. L-Cysteinylglycine (Cys-Gly) transport via ABC system (periplasm), encoded by k141_81_299.
- ATP [cytosol] + Choline [periplasm] + H2O [cytosol] → ADP [cytosol] + Choline [cytosol] + H+ [cytosol] + Phosphate [cytosol]. Choline transport via ABC system (periplasm), encoded by k141_86_9 or (k141_86_10 and k141_86_9).
- Chloramphenicol [periplasm] → Chloramphenicol [cytosol]. Chloramphenicol transport via diffusion  periplasm to cytosol, no gene assigned.
- CO2 [periplasm] ⇌ CO2 [cytosol]. CO2 transporter via diffusion (periplasm), spontaneous (no gene).
- ATP [cytosol] + Crotonobetaine [periplasm] + H2O [cytosol] → ADP [cytosol] + Crotonobetaine [cytosol] + H+ [cytosol] + Phosphate [cytosol]. Crotonobetaine transport via ABC system (periplasm), encoded by k141_86_10 and k141_86_9.
- Crotonobetaine [periplasm] + H+ [periplasm] ⇌ Crotonobetaine [cytosol] + H+ [cytosol]. Cronobetaine outward transport (H+ antiport), no gene assigned.
- ATP [cytosol] + Copper [periplasm] + H2O [cytosol] → ADP [cytosol] + Copper [cytosol] + H+ [cytosol] + Phosphate [cytosol]. Copper transport via ABC system (periplasm) (EC 3.6.3.4), encoded by k141_70_252 or k141_81_23.
- Cytidine [periplasm] + H+ [periplasm] → Cytidine [cytosol] + H+ [cytosol]. Cytidine transport in via proton symport (periplasm), encoded by k141_98_65.
- Carbon monoxide [periplasm] ⇌ Carbon monoxide [cytosol]. Co transport via diffusion (periplasm to cytosol), spontaneous (no gene).
- Deoxyadenosine [periplasm] + H+ [periplasm] → Deoxyadenosine [cytosol] + H+ [cytosol]. Deoxyadenosine transport in via proton symport (periplasm), encoded by k141_98_65.
- D-Alanine [periplasm] + ATP [cytosol] + H2O [cytosol] → ADP [cytosol] + D-Alanine [cytosol] + H+ [cytosol] + Phosphate [cytosol]. D-alanine transport via ABC peptide transporter, encoded by k141_86_110.
- Deoxycytidine [periplasm] + H+ [periplasm] → Deoxycytidine [cytosol] + H+ [cytosol]. Deoxycytidine transport in via proton symport (periplasm), encoded by k141_98_65.
- Deoxyguanosine [periplasm] + H+ [periplasm] → Deoxyguanosine [cytosol] + H+ [cytosol]. Deoxyguanosine transport in via proton symport (periplasm), encoded by k141_98_65.
- Deoxyinosine [periplasm] + H+ [periplasm] → Deoxyinosine [cytosol] + H+ [cytosol]. Deoxyinosine transport in via proton symport (periplasm), encoded by k141_98_65.
- Deoxyribose [periplasm] + H+ [periplasm] → Deoxyribose [cytosol] + H+ [cytosol]. Deoxy D ribose transport via proton symport periplasm, encoded by k141_94_26.
- Deoxyuridine [periplasm] + H+ [periplasm] → Deoxyuridine [cytosol] + H+ [cytosol]. Deoxyuridine transport in via proton symport (periplasm), encoded by k141_98_65.
- 1-deoxy-D-xylulose [periplasm] + H+ [periplasm] → 1-deoxy-D-xylulose [cytosol] + H+ [cytosol]. 1-deoxy-d-xyluose transport, no gene assigned.
- H+ [periplasm] + D-Lactate [periplasm] → H+ [cytosol] + D-Lactate [cytosol]. D-lactate transport via proton symport (periplasm), encoded by k141_34_25.
- ATP [cytosol] + CoA [cytosol] + H+ [periplasm] + Pentanoate [periplasm] → AMP [cytosol] + H+ [cytosol] + Diphosphate [cytosol] + Pentanoyl-CoA [cytosol]. Fatty-acid--CoA ligase (pentanoate / valerate transport via vectoral Co-A coupling), encoded by k141_14_41 or k141_19_25 or k141_73_50.
- Formaldehyde [periplasm] ⇌ Formaldehyde [cytosol]. Formaldehyde transport via diffusion (periplasm), spontaneous (no gene).
- Iron (Fe3+) [periplasm] + GTP [cytosol] + H2O [cytosol] → Iron (Fe3+) [cytosol] + GDP [cytosol] + H+ [cytosol] + Phosphate [cytosol]. Iron (III) transport via ABC system (GTP) (periplasm), encoded by k141_86_156.
- ATP [cytosol] + Enterochelin [cytosol] + H2O [cytosol] → ADP [cytosol] + Enterochelin [periplasm] + H+ [cytosol] + Phosphate [cytosol]. Enterochelin transport2 via ABC system periplasm, encoded by k141_120_76.
- D-Fructose [periplasm] + Phosphoenolpyruvate [cytosol] → D-Fructose 6-phosphate [cytosol] + Pyruvate [cytosol]. Fructose transport via PEP:Pyr PTS (f6p generating) (periplasm), encoded by k141_24_69.
- D-Fructose [periplasm] + Phosphoenolpyruvate [cytosol] → D-Fructose 1-phosphate [cytosol] + Pyruvate [cytosol]. D-fructose transport via PEP:Pyr PTS (periplasm), encoded by k141_24_69.
- L-Fucose [periplasm] + H+ [periplasm] → L-Fucose [cytosol] + H+ [cytosol]. L-fucose transport via proton symport (periplasm), encoded by k141_73_205.
- Fumarate [periplasm] + 3 H+ [periplasm] → Fumarate [cytosol] + 3 H+ [cytosol]. Fumarate transport via proton symport (3 H) (periplasm), encoded by k141_14_85.
- D-Galactarate [periplasm] + H+ [periplasm] → D-Galactarate [cytosol] + H+ [cytosol]. D-galactarte transport via proton symport, reversible (periplasm), encoded by k141_19_51 or k141_34_52.
- ATP [cytosol] + D-Galactose [periplasm] + H2O [cytosol] → ADP [cytosol] + D-Galactose [cytosol] + H+ [cytosol] + Phosphate [cytosol]. D-galactose transport via ABC system (periplasm) (EC 3.6.3.17), encoded by k141_24_159.
- D-Galactose [periplasm] + H+ [periplasm] → D-Galactose [cytosol] + H+ [cytosol]. D-galactose transport in via proton symport (periplasm), encoded by k141_76_94.
- D-Glucuronate [periplasm] + H+ [periplasm] → D-Glucuronate [cytosol] + H+ [cytosol]. D-glucuronate transport via proton symport, reversible (periplasm), encoded by k141_74_126.
- D-Glucose [periplasm] + Phosphoenolpyruvate [cytosol] → D-Glucose 6-phosphate [cytosol] + Pyruvate [cytosol]. D-glucose transport via PEP:Pyr PTS (periplasm), encoded by k141_24_69.
- D-Glucose [periplasm] + H+ [periplasm] → D-Glucose [cytosol] + H+ [cytosol]. D-glucose transport in via proton symport (periplasm), encoded by k141_17_1 or k141_76_94.
- ATP [cytosol] + L-Glutamine [periplasm] + H2O [cytosol] → ADP [cytosol] + L-Glutamine [cytosol] + H+ [cytosol] + Phosphate [cytosol]. L-glutamine transport via ABC system (periplasm) (EC 3.6.3.21), encoded by k141_73_153.
- 4-Aminobutanoate [cytosol] + L-Glutamate [periplasm] ⇌ 4-Aminobutanoate [periplasm] + L-Glutamate [cytosol]. 4-aminobutyrate/glutamate antiport (periplasm), encoded by k141_65_141.
- ATP [cytosol] + L-Glutamate [periplasm] + H2O [cytosol] → ADP [cytosol] + L-Glutamate [cytosol] + H+ [cytosol] + Phosphate [cytosol]. L-glutamate transport via ABC system (periplasm) (EC 3.6.3.21), encoded by k141_112_143 or k141_61_4 or k141_65_77.
- L-Glutamate [periplasm] + H+ [periplasm] → L-Glutamate [cytosol] + H+ [cytosol]. L-glutamate transport via proton symport, reversible (periplasm), encoded by k141_70_85.
- Glycolate [periplasm] + H+ [periplasm] → Glycolate [cytosol] + H+ [cytosol]. Glycolate transport via proton symport, reversible (periplasm), encoded by k141_34_25.
- Glycerol [cytosol] ⇌ Glycerol [periplasm]. Glycerol transport via channel (periplasm), encoded by k141_18_45 or k141_19_39 (can also be spontaneous).
- ATP [cytosol] + Reduced glutathione [cytosol] + H2O [cytosol] → ADP [cytosol] + Reduced glutathione [periplasm] + H+ [cytosol] + Phosphate [cytosol]. Glutathione export via ABC system (cytoplasm to periplasm), encoded by k141_120_76 or k141_26_19 or k141_94_74.
- Guanine [periplasm] + H+ [periplasm] → Guanine [cytosol] + H+ [cytosol]. Guanine transport in via proton symport (periplasm), encoded by k141_87_90.
- Guanine [periplasm] ⇌ Guanine [cytosol]. Guanine transport via diffusion (periplasm), encoded by k141_87_90.
- H2O [periplasm] ⇌ H2O [cytosol]. H2O transport via diffusion (periplasm), encoded by k141_19_39 (can also be spontaneous).
- Hydrogen [periplasm] ⇌ Hydrogen [cytosol]. Hydrogen transport diffusion (periplasm), encoded by (k141_19_66 and k141_19_68) (can also be spontaneous).
- Mercury charged 2 [periplasm] → Mercury charged 2 [cytosol]. Mercury  Hg2  transport via diffusion  periplasm to cytoplasm, no gene assigned.
- ATP [cytosol] + H2O [cytosol] + L-Isoleucine [periplasm] → ADP [cytosol] + H+ [cytosol] + L-Isoleucine [cytosol] + Phosphate [cytosol]. L-isoleucine transport via ABC system (periplasm), encoded by k141_61_2 or k141_65_77 or k141_86_110 or (k141_24_159 and k141_61_2) or (k141_61_2 and k141_70_52).
- H+ [periplasm] + Indole [periplasm] → H+ [cytosol] + Indole [cytosol]. Indole transport via proton symport, irreversible (periplasm), encoded by k141_120_14 or (k141_120_14 and k141_121_175) or (k141_120_14 and k141_81_309).
- L-alanine-L-glutamate [periplasm] + H+ [periplasm] → L-alanine-L-glutamate [cytosol] + H+ [cytosol]. L-alanyl-L-glutamate transport in via proton symport (periplasm), encoded by k141_87_12.
- H+ [periplasm] + Lactose [cytosol] → H+ [cytosol] + Lactose [periplasm]. Lactose transport via proton aniport (periplasm), encoded by k141_81_173.
- ATP [cytosol] + H2O [cytosol] + L-Leucine [periplasm] → ADP [cytosol] + H+ [cytosol] + L-Leucine [cytosol] + Phosphate [cytosol]. L-leucine transport via ABC system (periplasm), encoded by k141_61_2 or k141_65_77 or k141_70_52 or k141_86_110 or (k141_24_159 and k141_61_2) or (k141_61_2 and k141_70_52).
- H+ [periplasm] + L-Lyxose [periplasm] → H+ [cytosol] + L-Lyxose [cytosol]. L-Lyxose transport via proton symport (periplasm), encoded by k141_73_33.
- H+ [periplasm] + L-Lactate [periplasm] → H+ [cytosol] + L-Lactate [cytosol]. L-lactate reversible transport via proton symport (periplasm), encoded by k141_34_25.
- ATP [cytosol] + H2O [cytosol] + Maltohexaose [periplasm] → ADP [cytosol] + H+ [cytosol] + Maltohexaose [cytosol] + Phosphate [cytosol]. Maltohexaose transport via ABC system (periplasm), encoded by k141_34_74 or k141_64_13.
- 3 H+ [periplasm] + L-Malate [periplasm] → 3 H+ [cytosol] + L-Malate [cytosol]. Malate transport via proton symport (3 H) (periplasm), encoded by k141_14_85.
- Methanol [periplasm] ⇌ Methanol [cytosol]. Methanol reversible transport via diffusion (periplasm), spontaneous (no gene).
- H+ [periplasm] + 1-O-methyl-Beta-D-glucuronate [periplasm] → H+ [cytosol] + 1-O-methyl-Beta-D-glucuronate [cytosol]. 1-O-methyl-Beta-D-glucuronate transport via proton symport (periplasm), encoded by k141_32_46.
- ATP [cytosol] + H2O [cytosol] + L-Methionine [periplasm] → ADP [cytosol] + H+ [cytosol] + L-Methionine [cytosol] + Phosphate [cytosol]. L-methionine transport via ABC system (periplasm), encoded by k141_46_53 or k141_65_77 or (k141_34_60 and k141_94_12) or (k141_46_53 and k141_94_12).
- H+ [periplasm] + Magnesium [periplasm] → H+ [cytosol] + Magnesium [cytosol]. Magnesium transport in via proton symport (periplasm), encoded by k141_19_9.
- M-Xylene [periplasm] ⇌ M-Xylene [cytosol]. Passive diffusion, no gene assigned.
- Nitrogen [periplasm] ⇌ Nitrogen [cytosol]. Nitrogen exchange, diffusion (periplasm), no gene assigned.
- H+ [periplasm] + Ammonium [cytosol] → H+ [cytosol] + Ammonium [periplasm]. Ammonia transport out via proton antiport, encoded by k141_46_43.
- ATP [cytosol] + H2O [cytosol] + 1,2-didodecanoyl-sn-glycerol 3-phosphate [cytosol] → ADP [cytosol] + H+ [cytosol] + 1,2-didodecanoyl-sn-glycerol 3-phosphate [periplasm] + Phosphate [cytosol]. Phosphatidate transport via ABC system (n-C12:0, periplasm), encoded by k141_120_76.
- ATP [cytosol] + H2O [cytosol] + 1,2-ditetradecanoyl-sn-glycerol 3-phosphate [cytosol] → ADP [cytosol] + H+ [cytosol] + 1,2-ditetradecanoyl-sn-glycerol 3-phosphate [periplasm] + Phosphate [cytosol]. Phosphatidate transport via ABC system (n-C14:0, periplasm), encoded by k141_120_76.
- ATP [cytosol] + H2O [cytosol] + 1,2-ditetradec-7-enoyl-sn-glycerol 3-phosphate [cytosol] → ADP [cytosol] + H+ [cytosol] + 1,2-ditetradec-7-enoyl-sn-glycerol 3-phosphate [periplasm] + Phosphate [cytosol]. Phosphatidate transport via ABC system (n-C14:1, periplasm), encoded by k141_120_76.
- ATP [cytosol] + H2O [cytosol] + 1,2-dihexadecanoyl-sn-glycerol 3-phosphate [cytosol] → ADP [cytosol] + H+ [cytosol] + 1,2-dihexadecanoyl-sn-glycerol 3-phosphate [periplasm] + Phosphate [cytosol]. Phosphatidate transport via ABC system (n-C16:0, periplasm), encoded by k141_120_76.
- ATP [cytosol] + H2O [cytosol] + 1,2-dihexadec-9-enoyl-sn-glycerol 3-phosphate [cytosol] → ADP [cytosol] + H+ [cytosol] + 1,2-dihexadec-9-enoyl-sn-glycerol 3-phosphate [periplasm] + Phosphate [cytosol]. Phosphatidate transport via ABC system (n-C16:1, periplasm), encoded by k141_120_76.
- ATP [cytosol] + H2O [cytosol] + 1,2-dioctadecanoyl-sn-glycerol 3-phosphate [cytosol] → ADP [cytosol] + H+ [cytosol] + 1,2-dioctadecanoyl-sn-glycerol 3-phosphate [periplasm] + Phosphate [cytosol]. Phosphatidate transport via ABC system (n-C18:0, periplasm), encoded by k141_120_76.
- ATP [cytosol] + H2O [cytosol] + 1,2-dioctadec-11-enoyl-sn-glycerol 3-phosphate [cytosol] → ADP [cytosol] + H+ [cytosol] + 1,2-dioctadec-11-enoyl-sn-glycerol 3-phosphate [periplasm] + Phosphate [cytosol]. Phosphatidate transport via ABC system (n-C18:1, periplasm), encoded by k141_120_76.

Subsystem: Transport, Inner Membrane